model (SysBioChalmers/EnzymeConstrained_humanModels): Starch and sucrose metabolism
Organism: Homo sapiens
27 reactions and 16 genes.

1. HMR_3989, EC 3.2.1.20
   H2O + maltose => 2 glucose  (extracellular)
   Genes: GAA or GANC
   Evidence: PMID 1885588, 2141837, 3128290, 6362728, 7358666

2. HMR_4122, EC 1.1.1.22
   H2O + 2 NAD+ + UDP-glucose => 3 H+ + 2 NADH + UDP-glucuronate  (cytosol)
   Genes: UGDH
   Evidence: PMID 9737970, 9850599

3. HMR_4837, EC 3.2.1.28
   H2O + trehalose => 2 glucose  (extracellular)
   Genes: PGGHG
   Evidence: PMID 5125320, 8222277, 8773341, 9427547

4. HMR_9727, EC 2.4.1.11
   UDP-glucose => UDP + glycogen  (cytosol)
   Genes: GYS1 or PPP1R3C or PPP1R3B

5. HMR_8568, EC 3.2.1.1
   H2O + maltodecaose => fructose + maltononaose  (cytosol)
   Genes: AMY2B

6. Alpha-Amylase (HMR_8570), EC 3.2.1.1
   2 H2O + maltononaose => 2 fructose + maltoheptaose  (cytosol)
   Genes: AMY2B

7. Alpha-Amylase (HMR_8572), EC 3.2.1.1
   H2O + maltoheptaose => fructose + maltohexaose  (cytosol)
   Genes: AMY2B

8. Alpha-Amylase (HMR_8574), EC 3.2.1.1
   H2O + maltohexaose => fructose + maltopentaose  (cytosol)
   Genes: AMY2B

9. Alpha-Amylase (HMR_8576), EC 3.2.1.1
   H2O + maltopentaose => fructose + maltotetraose  (cytosol)
   Genes: AMY2B

10. Alpha-Amylase (HMR_8578), EC 3.2.1.1
   H2O + maltotetraose => fructose + maltotriose  (cytosol)
   Genes: AMY2B

11. HMR_8591, EC 3.2.1.20
   H2O + maltotriose => glucose + maltose  (cytosol)
   Genes: GANC

12. HMR_8587, EC 3.2.1.20
   H2O + maltose => 2 glucose  (cytosol)
   Genes: GANC

13. HMR_8592, EC 3.2.1.20
   H2O + maltotriose => glucose + maltose  (lysosome)
   Genes: GAA

14. HMR_8589, EC 3.2.1.20
   H2O + maltose => 2 glucose  (lysosome)
   Genes: GAA

15. Alpha-Amylase, Extracellular (Glygn2 -> Glygn4) (AMY2e), EC 3.2.1.1
   8 H2O + glycogenin G4G7 => 8 glucose + Glycogen, Structure 4 (Glycogenin-1,6-{2[1,4-Glc], [1,4-Glc]})  (extracellular)
   Genes: SLC3A2

16. Alpha, Alpha-Trehalase (TREH), EC 3.2.1.28
   H2O + trehalose => 2 glucose  (cytosol)
   Genes: PGGHG

17. UDPglucose Pyrophosphohydrolase (r0093), EC 3.6.1.45
   H2O + UDP-glucose => 2 H+ + UMP + glucose-1-phosphate  (extracellular)
   Genes: ENPP1
   Evidence: PMID 11579996, 11946484, 12429023, 12846830, 1315502, 2822037, 2848456, 3001038, 4403504, 7532398, 7860751, 8001561

18. HMR_5395, EC 2.4.1.186
   glycogenin + 8 UDP-glucose => glycogenin G8 + 8 UDP  (cytosol)
   Genes: GYG2 or GYG1
   Evidence: PMID 12133002, 4475632, 5810070

19. HMR_5396, EC 2.4.1.11
   glycogenin G8 + 3 UDP-glucose => glycogenin G11 + 3 UDP  (cytosol)
   Genes: GYG2 or GYS1 or GYG1
   Evidence: PMID 12133002, 4475632, 5810070

20. HMR_5397, EC 2.4.1.18
   glycogenin G11 => glycogenin G4G7  (cytosol)
   Genes: GBE1
   Evidence: PMID 12133002, 4475632, 5810070

21. HMR_5398, EC 2.4.1.1
   glycogenin G4G7 + 3 Pi => 3 glucose-1-phosphate + glycogenin G4G4  (cytosol)
   Genes: PYGL or PYGB
   Evidence: PMID 12133002, 4475632, 5810070

22. HMR_5399, EC 2.4.1.25
   glycogenin G4G4 => glycogenin G7G1  (cytosol)
   Genes: AGL
   Evidence: PMID 12133002, 4475632, 5810070

23. HMR_5400, EC 3.2.1.33
   glycogenin G7G1 + H2O => glucose + glycogenin G7  (cytosol)
   Genes: AGL
   Evidence: PMID 12133002, 4475632, 5810070

24. HMR_5401, EC 2.4.1.1
   glycogenin G7 + 7 Pi => 7 glucose-1-phosphate + glycogenin  (cytosol)
   Genes: PYGL or PYGB
   Evidence: PMID 12133002, 4475632, 5810070

25. Glycogen Phosphorylase (Amyls -> Glc-D) (GLPASE2), EC 2.4.1.1
   glycogenin G7 + 7 H2O => 7 glucose + Tyr-194 Of Apo-Glycogenin Protein (Primer For Glycogen Synthesis)  (cytosol)
   Genes: PYGL or PYGB
   Evidence: PMID 3346228

26. Glycogenin Self-Glucosylation (GGNG)
   8 UDP-glucose + Tyr-194 Of Apo-Glycogenin Protein (Primer For Glycogen Synthesis) => glycogenin + 8 H+ + 8 UDP  (cytosol)
   Genes: (GYS1 and GYG1) or (GYG2 and GYS1)
   Evidence: PMID 15238248, 8602861, 9857012

27. Glycogen Debranching Enzyme (GLDBRAN), EC 3.2.1.33
   glycogenin G4G4 + H2O => glucose + glycogenin G7  (cytosol)
   Genes: AGL
   Evidence: PMID 1374391

Genes: GAA, GANC, UGDH, PGGHG, GYG2, GYG1, GYS1, PPP1R3C, PPP1R3B, GBE1, PYGL, PYGB, AGL, AMY2B, SLC3A2, ENPP1